beta-Lactam resistance - Staphylococcus aureus subsp. aureus CN1 (CA-MRSA)
KEGG pathway saun01501
Organism: Staphylococcus aureus subsp. aureus CN1 (CA-MRSA) (Prokaryotes > Bacteria > Bacilli > Staphylococcus)
Genes are placed on KEGG's reference pathway by orthology. The organism may not use every step.
Class: Human Diseases > Drug resistance: antimicrobial

Interactions and regulation (reference wiring, genes placed by orthology)
  SAKOR_01889 [blaZ] inhibits beta-Lactam antibiotics.
  beta-Lactam antibiotics inhibits SAKOR_01107 [pbpA], SAKOR_01392 [mrcA], SAKOR_01499 [pbp3] and SAKOR_00637 [abcA].
  beta-Lactam antibiotics indirectly activates SAKOR_00907 [oppA] group (SAKOR_00907 [oppA], SAKOR_00903 [oppB], SAKOR_00904 [oppC], SAKOR_00905 [oppD], SAKOR_00906 [oppF]).
  beta-Lactam antibiotics activates SAKOR_01888 [blaR1] and SAKOR_00040 [mecR1].
  SAKOR_01888 [blaR1] inhibits SAKOR_01887 [blaI].
  SAKOR_01887 [blaI] represses expression of SAKOR_01889 [blaZ] and SAKOR_00039 [mecA].

Genes
  SAKOR_00907: Oligopeptide-binding protein oppA [K15580]
  SAKOR_00903: Oligopeptide transport system permease protein oppB [K15581]
  SAKOR_00904: Oligopeptide transport system permease protein oppC [K15582]
  SAKOR_00905: Oligopeptide transport ATP-binding protein oppD [K15583]
  SAKOR_00906: Oligopeptide transport ATP-binding protein oppF [K10823]
  SAKOR_01888: Beta-lactamase regulator protein [K02172]
  SAKOR_01887: Beta-lactamase regulator protein [K02171]
  SAKOR_01889: Beta-lactamase [K18766; EC 3.5.2.6]
  SAKOR_00040: Beta-lactamase regulator protein [K02547]
  SAKOR_00039: Penicillin-binding protein MecA [K02545; EC 3.4.16.4]
  SAKOR_00637: Multidrug resistance ABC transporter ATP-binding and permease protein [K18104; EC 7.6.2.2]
  SAKOR_01107: Division specific D,D-transpeptidase [K12552; EC 3.4.-.-]
  SAKOR_01499: Penicillin binding protein transpeptidase [K12553; EC 3.4.-.-]
  SAKOR_01392: Multimodular transpeptidase-transglycosylase [K05366; EC 2.4.99.28, 3.4.16.4]

Modules complete in this genome
  beta-Lactam resistance, Bla system (M00627)
